SRR9222180.asm1 (Gibbons-Lab/2021_microbiome_course_data): Fatty acid activation
Organism: an organism or community that the file does not name
7 reactions and 6 genes.
The model file names no subsystems; reactions are grouped by the subsystem or pathway that their identifiers have in BiGG, VMH, KEGG or MetaCyc, so a group may be only a fragment of its pathway.

1. Fatty acid  CoA ligase  hexadecanoate, EC 6.2.1.3
   ATP + CoA + Hexadecanoate (n-C16:0) → AMP + Palmitoyl-CoA (n-C16:0CoA) + Diphosphate  (cytosol)
   Genes: k141_1_5 or k141_1_83 or k141_384_3 or k141_384_4 or k141_403_94 or k141_797_25

2. Fatty acid  CoA ligase  hexadecenoate
   ATP + CoA + Hexadecenoate (n-C16:1) → AMP + Hexadecenoyl-CoA (n-C16:1CoA) + Diphosphate  (cytosol)
   Genes: k141_1_5 or k141_1_83 or k141_384_3 or k141_384_4 or k141_403_94 or k141_797_25

3. Fatty acid  CoA ligase  octadecanoate, EC 6.2.1.3
   ATP + CoA + Octadecanoate (n-C18:0) → AMP + Diphosphate + Stearoyl-CoA (n-C18:0CoA)  (cytosol)
   Genes: k141_1_5 or k141_1_83 or k141_384_3 or k141_384_4 or k141_403_94

4. Fatty acid  CoA ligase  octadecenoate
   ATP + CoA + Octadecenoate (n-C18:1) → AMP + Octadecenoyl-CoA (n-C18:1CoA) + Diphosphate  (cytosol)
   Genes: k141_1_5 or k141_1_83 or k141_384_3 or k141_384_4 or k141_403_94 or k141_797_25

5. Fatty-acid--CoA ligase
   ATP + CoA + Vaccenic acid → AMP + Diphosphate + Vaccenyl coenzyme A  (cytosol)
   Genes: k141_384_3 or k141_384_4 or k141_403_94

6. Linoleic acid:CoA ligase (AMP-forming), EC 6.2.1.3
   ATP + CoA + Linoleic acid (all cis C18:2) n-6 → AMP + Linoleic coenzyme A + Diphosphate  (cytosol)
   Genes: k141_1_5 or k141_1_83 or k141_384_3 or k141_384_4 or k141_403_94

7. Fatty-acid--CoA ligase (octanoate), EC 6.2.1.3
   ATP + CoA + Octanoate (n-C8:0) → AMP + Octanoyl-CoA (n-C8:0CoA) + Diphosphate  (cytosol)
   Genes: k141_1_5 or k141_1_83 or k141_384_4 or k141_403_94 or k141_797_25

Genes: k141_1_5, k141_1_83, k141_384_3, k141_384_4, k141_403_94, k141_797_25